Path2Models BMID000000142045: Geraniol degradation
Organism: Acidaminococcus intestini (strain RyC-MR95)
1 reaction and 1 gene.
The model assigns no subsystems; reactions are grouped by the KEGG pathway of their KEGG reaction, so a group may be only a fragment of its pathway. Arrows are two-way because the pipeline did not curate directions.

1. 3-hydroxy-3-(4-methylpent-3-en-1-yl)glutaryl-CoA acetate-lyase (7-methyl-3-oxooct-6-enoyl-CoA-forming) (MNXR56735_i), EC 4.1.3.26, 4.1.3.4
   4 H(+) + acetate + 7-methyl-3-oxooct-6-enoyl-CoA OK <-> 4 H(+) + 3-hydroxy-3-(4-methylpent-3-en-1-yl)glutaryl-CoA(5-)  (intracellular)
   Genes: Acin_0032
   KEGG R08090